2702.98 (emmamglass/Gardnerella_Pangenome): Purine metabolism
Organism: Gardnerella vaginalis
68 reactions and 71 genes.
The model file names no subsystems; reactions are grouped by the subsystem or pathway that their identifiers have in BiGG, VMH, KEGG or MetaCyc, so a group may be only a fragment of its pathway.
The model names genes by KEGG entries, such as gvh:HMPREF9231_1282. These are probably homologs, not this organism's own genes.

reaction | equation | compartment | EC | gene rule | PMID
rxn05816_c: Deoxyadenosine 5'-Triphosphate:Dna Deoxynucleotidyltransferase (Dna-Directed) | PPi → dATP | cytosol | 2.7.7.7 | gvh:HMPREF9231_1282 or gvh:HMPREF9231_0991 or gvh:HMPREF9231_0002 or hho:HydHO_0530 or arm:ART_1931 or gvg:HMPREF0421_20519 or sphd:HY78_02190 or gvg:HMPREF0421_20044 or sti:Sthe_0940 or gvh:HMPREF9231_0826 or gvg:HMPREF0421_21184 | -
rxn35439_c: dATP:pyruvate 2-O-phosphotransferase | Phosphoenolpyruvate + H+ + dADP ⇌ Pyruvate + dATP | cytosol | 2.7.1.40 | gvg:HMPREF0421_20976 | -
rxn35442_c: GTP:pyruvate 2-O-phosphotransferase | GDP + Phosphoenolpyruvate + H+ ⇌ Pyruvate + GTP | cytosol | 2.7.1.40 | gvg:HMPREF0421_20976 | -
rxn35430_c: dATP:pyruvate O2-phosphotransferase | Phosphoenolpyruvate + H+ + dGDP ⇌ Pyruvate + dGTP | cytosol | 2.7.1.40 | gvg:HMPREF0421_20976 | -
rxn01352_c: dGTP triphosphohydrolase | H2O + dGTP ⇌ Deoxyguanosine + Triphosphate + H+ | cytosol | 3.1.5.1 | gvg:HMPREF0421_20910 | -
rxn32974_c: 2'-Deoxyguanosine 5'-triphosphate diphosphohydrolase | H2O + dGTP → PPi + 2 H+ + dGMP | cytosol | 3.6.1.-, 3.6.1.19 | gvh:HMPREF9231_1158 or cst:CLOST_0588 | -
rxn32939_c: Dgmp Phosphotransferase | dGMP + ATP + H+ ⇌ dGDP + ADP | cytosol | 2.7.4.12, 2.7.4.8 | gvg:HMPREF0421_20760 | -
rxn30429_c: 2'-Deoxyguanosine 5'-diphosphate:oxidized-thioredoxin | GDP + trdrd ⇌ H2O + dGDP + trdox | cytosol | 1.17.4.1 | gva:HMPREF0424_0176 or gvg:HMPREF0421_21332 or mev:Metev_0772 or jpo:G7058_09485 | -
rxn30428_c: 2'-Deoxyadenosine 5'-diphosphate:oxidized-thioredoxin | ADP + trdrd ⇌ dADP + H2O + trdox | cytosol | 1.17.4.1 | gva:HMPREF0424_0176 or gvg:HMPREF0421_21332 or mev:Metev_0772 or jpo:G7058_09485 | -
rxn32473_c: Atp:Damp Phosphotransferase | ATP + H+ + dAMP ⇌ ADP + dADP | cytosol | 2.7.4.11, 2.7.4.3 | gvg:HMPREF0421_21262 | -
rxn32378_c: 2'-Deoxyguanosine 5'-monophosphate phosphohydrolase | H2O + dGMP → Phosphate + Deoxyguanosine | cytosol | 3.1.3.5 | bih:BIP78_1623 | -
rxn05817_c: Deoxyguanosine 5'-Triphosphate:Dna Deoxynucleotidyltransferase (Dna-Directed) | PPi → dGTP | cytosol | 2.7.7.7 | gvh:HMPREF9231_1282 or gvh:HMPREF9231_0991 or gvh:HMPREF9231_0002 or hho:HydHO_0530 or arm:ART_1931 or gvg:HMPREF0421_20519 or sphd:HY78_02190 or gvg:HMPREF0421_20044 or sti:Sthe_0940 or gvh:HMPREF9231_0826 or gvg:HMPREF0421_21184 | -
rxn33193_c: Gtp Diphosphokinase | GTP + ATP ⇌ AMP + 2 H+ + Guanosine 5'-triphosphate,3'-diphosphate | cytosol | 2.7.6.5 | gvh:HMPREF9231_0928 or gvg:HMPREF0421_21112 | -
rxn33412_c: Guanosine-5'-Triphosphate,3'-Diphosphate Pyrophosphatase | Guanosine 5'-triphosphate,3'-diphosphate + H2O → Guanosine 3',5'-bis(diphosphate) + Phosphate + H+ | cytosol | 3.6.1.11, 3.6.1.40 | gvg:HMPREF0421_20721 | -
rxn33062_c: Guanosine-3',5'-bis(diphosphate) 3'-pyrophosphohydrolase | H2O + Guanosine 3',5'-bis(diphosphate) → PPi + GDP | cytosol | 3.1.7.2 | gvh:HMPREF9231_0928 | -
rxn38266_c: AMP polynucleotidylexotransferase | PPi → ATP | cytosol | 2.7.7.19, 2.7.7.48, 2.7.7.6 | gvg:HMPREF0421_21209 or gvg:HMPREF0421_21258 or gvh:HMPREF9231_0803 or gvg:HMPREF0421_21208 | -
rxn05846_c: Gtp:Rna Guanylyltransferase (Dna-Directed) | PPi → GTP | cytosol | 2.7.7.48, 2.7.7.6 | gvg:HMPREF0421_21209 or gvg:HMPREF0421_21258 or gvh:HMPREF9231_0803 or gvg:HMPREF0421_21208 | -
rxn15018_c: Amp Phosphoribohydrolase | H2O + AMP ⇌ alpha-D-Ribose 5-phosphate + Adenine | cytosol | 3.2.2.4 | prag:EKN56_03970 | -
rxn37586_c: N-Ribosyladenine Ribohydrolase | Adenosine + H2O ⇌ Adenine + beta-D-Ribofuranose | cytosol | 3.2.2.1, 3.2.2.7 | gvg:HMPREF0421_21146 or gvh:HMPREF9231_1032 or gva:HMPREF0424_1044 or gva:HMPREF0424_0577 | -
rxn38024_c: ADENPRIBOSYLTRAN-RXN | PRPP + Adenine → PPi + AMP + H+ | cytosol | 2.4.2.7, 2.4.2.8 | psl:Psta_3613 or syf:Synpcc7942_2454 or gvg:HMPREF0421_20441 or gvg:HMPREF0421_20854 | -
rxn37600_c: Inosinase | Inosine + H2O ⇌ HYXN + beta-D-Ribofuranose | cytosol | 3.2.2.1, 3.2.2.2 | gvg:HMPREF0421_21146 or gvh:HMPREF9231_1032 or gva:HMPREF0424_1044 or gva:HMPREF0424_0577 | -
rxn32969_c: Hypoxanthine Phosphoribosyltransferase | PRPP + HYXN → PPi + H+ + IMP | cytosol | 2.4.2.8 | gvg:HMPREF0421_20441 | -
rxn27944_c: IMP dehydrogenase | IMP + H2O + NAD ⇌ XMP + NADH + H+ | cytosol | 1.1.1.205 | gvg:HMPREF0421_20943 or gvh:HMPREF9231_0768 | -
rxn33762_c: Xanthosine 5'-Phosphate Phosphohydrolase | H2O + XMP → Phosphate + Xanthosine | cytosol | 3.1.3.5 | bih:BIP78_1623 | -
rxn32246_c: RXN0-363 | Xanthosine + H2O ⇌ D-Ribose + XAN | cytosol | 3.2.2.1, 3.2.2.8 | gvg:HMPREF0421_21146 or gvh:HMPREF9231_1032 or gva:HMPREF0424_1044 or gva:HMPREF0424_0577 | -
rxn33365_c: Xmp:Pyrophosphate Phosphoribosyltransferase | PRPP + XAN → PPi + H+ + XMP | cytosol | 2.4.2.22, 2.4.2.8 | gvh:HMPREF9231_0433 or gvg:HMPREF0421_20441 | -
rxn27919_c: Gmp Synthetase | ATP + NH3 + XMP → PPi + AMP + 3 H+ + GMP | cytosol | 6.3.4.1, 6.3.5.2 | gvh:HMPREF9231_0973 | -
rxn32176_c: Guanylate Kinase | GMP + ATP + H+ ⇌ GDP + ADP | cytosol | 2.7.4.8 | gvg:HMPREF0421_20760 | -
rxn30908_c: 5'-AMP nucleotidase | H2O + GMP ⇌ Phosphate + Guanosine | cytosol | 3.1.3.5 | bih:BIP78_1623 | -
rxn15229_c: Guanosine ribohydrolase | Guanosine + H2O ⇌ Guanine + beta-D-Ribofuranose | cytosol | 3.2.2.1 | gvg:HMPREF0421_21146 or gvh:HMPREF9231_1032 or gva:HMPREF0424_1044 or gva:HMPREF0424_0577 | -
rxn32386_c: Diphosphate 5-Phospho-Alpha-D-Ribosyltransferase | PRPP + Guanine → PPi + H+ + GMP | cytosol | 2.4.2.22, 2.4.2.7, 2.4.2.8 | psl:Psta_3613 or syf:Synpcc7942_2454 or gvh:HMPREF9231_0433 or gvg:HMPREF0421_20441 or gvg:HMPREF0421_20854 | -
rxn38134_c: GMP synthase | H2O + ATP + L-Glutamine + XMP → PPi + AMP + L-Glutamate + 3 H+ + GMP | cytosol | 6.3.5.2 | gvh:HMPREF9231_0973 | -
rxn30907_c: 5'-AMP nucleotidase | H2O + IMP ⇌ Phosphate + Inosine | cytosol | 3.1.3.5, 3.1.3.99 | bih:BIP78_1623 | -
rxn27686_c: ADENYLOSUCCINATE-SYNTHASE-RXN | GTP + L-Aspartate + IMP → Phosphate + GDP + 2 H+ + Adenylosuccinate | cytosol | 6.3.4.4 | gvh:HMPREF9231_1337 | -
rxn27708_c: 6-N-(1,2-dicarboxyethyl)AMP AMP-lyase | Adenylosuccinate ⇌ AMP + Fumarate | cytosol | 4.3.2.2 | gvh:HMPREF9231_0908 | -
rxn35698_c: 6-N-(1,2-Dicarboxyethyl)Amp Amp-Lyase | SAICAR ⇌ Fumarate + AICAR | cytosol | 4.3.2.2 | gvh:HMPREF9231_0908 | -
rxn27692_c: 10-Formyltetrahydrofolate:5'-phosphoribosyl-5-amino-4- | 10-Formyltetrahydrofolate + AICAR ⇌ FAICAR + Tetrahydrofolate | cytosol | 2.1.2.3 | gvh:HMPREF9231_0718 | -
rxn32750_c: Phosphoribosylglycinamide Formyltransferase | 10-Formyltetrahydrofolate + GAR ⇌ H+ + Tetrahydrofolate + N-Formyl-GAR | cytosol | 2.1.2.2 | gvg:HMPREF0421_20872 | -
rxn32174_c: Phosphoribosylformylglycinamidine Synthase | N-Formyl-GAR + H2O + ATP + L-Glutamine → ADP + Phosphate + L-Glutamate + H+ + 5'-Phosphoribosylformylglycinamidine | cytosol | 6.3.5.3 | gvh:HMPREF9231_0694 | -
rxn32851_c: Phosphoribosylformylglycinamidine Cyclo-Ligase | 5'-Phosphoribosylformylglycinamidine + ATP ⇌ AIR + ADP + Phosphate + H+ | cytosol | 6.3.3.1 | clt:CM240_2724 or gva:HMPREF0424_1033 or erm:EYR00_11420 | -
rxn05114_c: 5-Amino-1-(5-Phospho-D-Ribosyl)Imidazole:Carbon-Dioxide Ligase (Adp-Forming) | ATP + H2CO3 + AIR → 5-phosphoribosyl-5-carboxyaminoimidazole + ADP + Phosphate + 2 H+ | cytosol | 6.3.4.18 | gvg:HMPREF0421_20882 | -
rxn30710_c: IMP 1,2-hydrolase (decyclizing) | FAICAR → H2O + IMP | cytosol | 2.1.2.3, 3.5.4.10 | gvh:HMPREF9231_0718 | -
rxn00833_c: 5'-Inosinate phosphoribohydrolase | H2O + IMP ⇌ HYXN + ribose-5-phosphate | cytosol | 3.2.2.12 | - | -
rxn03039_c: 1-(5'-Phosphoribosyl)-5-Amino-4-Imidazolecarboxamide:Pyrophosphate Phosphoribosyltransferase | 5-Amino-4-imidazolecarboxyamide + PRPP → AICAR + PPi + H+ | cytosol | 2.4.2.7 | psl:Psta_3613 or syf:Synpcc7942_2454 or gvg:HMPREF0421_20854 | -
rxn28560_c: Adp-Ribose Pyrophosphatase | ADPribose + H2O → AMP + 2 H+ + ribose-5-phosphate | cytosol | 3.6.1.-, 3.6.1.13, 3.6.1.21 | abf:AMK58_07700 | -
rxn35429_c: Adenylate Cyclase, Nucleus | ATP → cAMP + PPi + H+ | cytosol | 4.6.1.1 | ter:Tery_3412 or arp:NIES39_A07050 or aba:Acid345_2395 or lfs:HFV01_24045 | -
rxn35443_c: Guanylate Cyclase, Nucleus | GTP → cGMP + PPi + H+ | cytosol | 4.6.1.1, 4.6.1.2 | ter:Tery_3412 or arp:NIES39_A07050 or aba:Acid345_2395 or lfs:HFV01_24045 | -
rxn33490_c: Sulfate Adenylyltransferase | APS + PPi → Sulfate + ATP | cytosol | 2.7.7.4 | abq:ABAZ39_06030 or pmob:HG718_01310 or azt:TSH58p_03810 or rpe:RPE_1761 or gak:X907_0578 | -
rxn27688_c: Adenylylsulfate Kinase | ATP + APS ⇌ 3-phosphoadenylylsulfate + ADP + H+ | cytosol | 2.7.1.25 | abq:ABAZ39_06030 or pmob:HG718_01310 or azt:TSH58p_03810 or rpe:RPE_1761 or gak:X907_0578 | -
rxn05844_c: Polyribonucleotide:Phosphate Guanylyltransferase | Phosphate → GDP | cytosol | 2.7.7.8 | gvg:HMPREF0421_20335 | -
rxn05842_c: Polyribonucleotide:Phosphate Adenylyltransferase | Phosphate → ADP | cytosol | 2.7.7.8 | gvg:HMPREF0421_20335 | -
rxn38233_c: 3.6.4.9-RXN | H2O + ATP → ADP + Phosphate + H+ | cytosol | 3.6.1.15, 3.6.1.3, 3.6.1.5 | cmq:B840_02390 or sta:STHERM_c14920 or cki:Calkr_2296 | -
rxn31973_c: 5'-Nucleotidase | H2O + AMP → Phosphate + Adenosine | cytosol | 3.1.3.5 | bih:BIP78_1623 | -
rxn33474_c: 2'-Deoxyadenosine 5'-monophosphate phosphohydrolase | dAMP + H2O → Deoxyadenosine + Phosphate | cytosol | 3.1.3.5 | bih:BIP78_1623 | -
rxn37546_c: Phosphoribosylaminoimidazole-Succinocarboxamide Synthetase | 5'-Phosphoribosyl-4-carboxy-5-aminoimidazole + ATP + L-Aspartate → SAICAR + ADP + Phosphate + 2 H+ | cytosol | 6.3.2.6 | gvh:HMPREF9231_0695 | -
rxn27685_c: Adenylokinase | ATP + AMP + H+ ⇌ 2 ADP | cytosol | 2.7.4.3 | gvg:HMPREF0421_21262 | -
rxn02518_c: 2'-Deoxyinosine-5'-triphosphate pyrophosphohydrolase | dITP + H2O → dIMP + PPi + 2 H+ | cytosol | 3.6.1.-, 3.6.1.19 | gvh:HMPREF9231_1158 or cst:CLOST_0588 | -
rxn33568_c: GTP diphosphohydrolase (diphosphate-forming) | H2O + GTP → PPi + 2 H+ + GMP | cytosol | 3.6.1.19, 3.6.1.8 | gvh:HMPREF9231_1158 or cst:CLOST_0588 | -
rxn32148_c: Inosine 5'-triphosphate pyrophosphohydrolase | ITP + H2O → PPi + 2 H+ + IMP | cytosol | 3.6.1.-, 3.6.1.19, 3.6.1.8 | gvh:HMPREF9231_1158 or cst:CLOST_0588 | -
rxn02020_c: P1,P4-Bis(5'-nucleosyl)-tetraphosphate nucleotidohydrolase | XppppX + H2O → H+ + XMP + XTP | cytosol | 3.6.1.17 | pas:Pars_2202 | -
rxn01962_c: XTP pyrophosphohydrolase | XTP + H2O → PPi + 2 H+ + XMP | cytosol | 3.6.1.-, 3.6.1.19, 3.6.1.66 | gvh:HMPREF9231_1158 or cst:CLOST_0588 | -
rxn32324_c: Bis(5'-Nucleosyl)-Tetraphosphatase (Asymmetrical) | GppppG + H2O → GTP + H+ + GMP | cytosol | 3.6.1.17 | pas:Pars_2202 | -
rxn28100_c: Glutamine Ribosylpyrophosphate 5-Phosphate Amidotransferase | H2O + L-Glutamine + PRPP → PPi + L-Glutamate + H+ + 5-Phosphoribosylamine | cytosol | 2.4.2.14 | gvg:HMPREF0421_20875 | -
rxn27916_c: Phosphoribosylglycinamide Synthetase | 5-Phosphoribosylamine + ATP + Glycine → GAR + ADP + Phosphate + H+ | cytosol | 6.3.4.13 | gvg:HMPREF0421_20877 | -
rxn05115_c: 5-carboxyamino-1-(5-phospho-D-ribosyl)imidazole carboxymutase | 5'-Phosphoribosyl-4-carboxy-5-aminoimidazole → H+ + 5-phosphoribosyl-5-carboxyaminoimidazole | cytosol | 5.4.99.18 | gvg:HMPREF0421_20883 | -
rxn35431_c: APS:ATP adenylyltransferase | ATP + APS → Sulfate + H+ + AppppA | cytosol | 2.7.7.53 | sta:STHERM_c10710 | -
rxn00133_c: P1,P4-Bis(5'-Adenosyl)-Tetraphosphate Adenylohydrolase | AppppA + H2O ⇌ ATP + AMP + H+ | cytosol | 3.6.1.17, 3.6.1.61 | pas:Pars_2202 | -
rxn35428_c: ADP:ATP adenylyltransferase | ATP + ADP → Phosphate + H+ + AppppA | cytosol | 2.7.7.53 | sta:STHERM_c10710 | -

Genes: gvg:HMPREF0421_20760, gvh:HMPREF9231_1282, gvh:HMPREF9231_0991, gvh:HMPREF9231_0002, hho:HydHO_0530, arm:ART_1931, gvg:HMPREF0421_20519, sphd:HY78_02190, gvg:HMPREF0421_20044, sti:Sthe_0940, gvh:HMPREF9231_0826, gvg:HMPREF0421_21184, gvg:HMPREF0421_20721, gvh:HMPREF9231_0928, gvg:HMPREF0421_21112, gvg:HMPREF0421_21209, gvg:HMPREF0421_21258, gvh:HMPREF9231_0803, gvg:HMPREF0421_21208, prag:EKN56_03970, clt:CM240_2724, gva:HMPREF0424_1033, erm:EYR00_11420, gvg:HMPREF0421_20943, gvh:HMPREF9231_0768, gvg:HMPREF0421_21146, gvh:HMPREF9231_1032, gva:HMPREF0424_1044, gva:HMPREF0424_0577, psl:Psta_3613, syf:Synpcc7942_2454, gvg:HMPREF0421_20441, gvg:HMPREF0421_20854, gvh:HMPREF9231_0433, gvg:HMPREF0421_20910, abf:AMK58_07700, ter:Tery_3412, arp:NIES39_A07050, aba:Acid345_2395, lfs:HFV01_24045, abq:ABAZ39_06030, pmob:HG718_01310, azt:TSH58p_03810, rpe:RPE_1761, gak:X907_0578, gva:HMPREF0424_0176, gvg:HMPREF0421_21332, mev:Metev_0772, jpo:G7058_09485, gvg:HMPREF0421_20335, cmq:B840_02390, sta:STHERM_c14920, cki:Calkr_2296, gvg:HMPREF0421_20877, gvh:HMPREF9231_0694, gvg:HMPREF0421_20872, bih:BIP78_1623, gvh:HMPREF9231_0695, gvh:HMPREF9231_0908, gvg:HMPREF0421_21262, gvh:HMPREF9231_1158, cst:CLOST_0588, pas:Pars_2202, gvg:HMPREF0421_20976, gvg:HMPREF0421_20882, gvh:HMPREF9231_1337, gvg:HMPREF0421_20875, gvg:HMPREF0421_20883, gvh:HMPREF9231_0973, gvh:HMPREF9231_0718, sta:STHERM_c10710